Histidine metabolism in Pseudodesulfovibrio mercurii
Subsystem of KBase model GCF_000189295.2, a genome-scale metabolic model of Pseudodesulfovibrio mercurii. It holds 11 reactions and 10 genes.
The model file names no subsystems; reactions are grouped by the subsystem or pathway that their identifiers have in BiGG, VMH, KEGG or MetaCyc, so a group may be only a fragment of its pathway.

1. 5-Amino-2-oxopentanoate:2-oxoglutarate aminotransferase (rxn02320_c0), EC 2.6.1.9
   2-Oxoglutarate + L-histidinol-phosphate <-> L-Glutamate + imidazole acetol-phosphate  (cytosol)
   Genes: DND132_RS15765 and DND132_RS13375

2. 1-(5-phospho-D-ribosyl)-ATP:diphosphate phospho-alpha-D-ribosyl-transferase (rxn00789_c0), EC 2.4.2.17
   ATP + PRPP -> PPi + H+ + Phosphoribosyl-ATP  (cytosol)
   Genes: DND132_RS10050

3. Phosphoribosyl-ATP pyrophosphohydrolase (rxn02834_c0), EC 3.6.1.31
   H2O + Phosphoribosyl-ATP -> PPi + 2 H+ + Phosphoribosyl-AMP  (cytosol)
   Genes: DND132_RS10055

4. 1-(5-phospho-D-ribosyl)-AMP 1,6-hydrolase (rxn02835_c0), EC 3.5.4.19
   H2O + Phosphoribosyl-AMP <-> phosphoribosylformiminoaicar-phosphate  (cytosol)
   Genes: DND132_RS10055

5. N-(5'-Phospho-D-ribosylformimino)-5-amino-1- (5''-phospho-D-ribosyl)-4-imidazolecarboxamide ketol-isomerase (rxn03175_c0), EC 5.3.1.16
   H+ + phosphoribosylformiminoaicar-phosphate <-> phosphoribulosylformimino-AICAR-phosphate  (cytosol)
   Genes: DND132_RS16700

6. Imidazole-glycerol-3-phosphate synthase (rxn03135_c0), EC 2.4.2.-, 4.1.3.-, 4.3.2.10
   L-Glutamine + phosphoribulosylformimino-AICAR-phosphate -> L-Glutamate + 2 H+ + D-erythro-imidazol-glycerol-phosphate + AICAR  (cytosol)
   Genes: DND132_RS03325 and DND132_RS03320

7. D-erythro-1-(Imidazol-4-yl)glycerol 3-phosphate hydro-lyase (rxn02473_c0), EC 4.2.1.19
   D-erythro-imidazol-glycerol-phosphate -> H2O + imidazole acetol-phosphate  (cytosol)
   Genes: DND132_RS16690

8. 4-imidazolone-5-propanoate amidohydrolase (rxn01642_c0), EC 3.5.2.7
   H2O + H+ + 4-Imidazolone-5-propanoate -> N-Formimino-L-glutamate  (cytosol)
   Genes: DND132_RS15795

9. L-Histidinol-phosphate phosphohydrolase (rxn02160_c0), EC 3.1.3.15
   H2O + L-histidinol-phosphate -> Phosphate + L-Histidinol  (cytosol)

10. L-Histidinol:NAD+ oxidoreductase (rxn02159_c0), EC 1.1.1.23
   NAD + L-Histidinol <-> NADH + H+ + L-Histidinal  (cytosol)
   Genes: DND132_RS04620

11. L-Histidinal:NAD+ oxidoreductase (rxn00863_c0), EC 1.1.1.23
   H2O + NAD + L-Histidinal -> NADH + 2 H+ + L-Histidine  (cytosol)
   Genes: DND132_RS04620

Genes: DND132_RS15765, DND132_RS13375, DND132_RS10050, DND132_RS04620, DND132_RS10055, DND132_RS16700, DND132_RS15795, DND132_RS03325, DND132_RS03320, DND132_RS16690